E_eligens (behzadk/ParaGEM): Histidine metabolism
Organism: an organism or community that the file does not name
10 reactions and 10 genes.
The model file names no subsystems; reactions are grouped by the subsystem or pathway that their identifiers have in BiGG, VMH, KEGG or MetaCyc, so a group may be only a fragment of its pathway.

1. Phosphoribosylpyrophosphate synthetase, EC 2.7.6.1
   ATP + Alpha-D-Ribose 5-phosphate <=> AMP + H+ + 5-Phospho-alpha-D-ribose 1-diphosphate  (cytosol)
   Genes: ACR72911_1

2. ATP phosphoribosyltransferase, EC 2.4.2.17
   ATP + 5-Phospho-alpha-D-ribose 1-diphosphate => Diphosphate + 1-(5-Phosphoribosyl)-ATP  (cytosol)
   Genes: ACR72024_1

3. Phosphoribosyl-ATP pyrophosphatase, EC 3.6.1.31
   H2O + 1-(5-Phosphoribosyl)-ATP => H+ + Diphosphate + 1-(5-Phosphoribosyl)-AMP  (cytosol)

4. Phosphoribosyl-AMP cyclohydrolase, EC 3.5.4.19
   H2O + 1-(5-Phosphoribosyl)-AMP => 1-(5-Phosphoribosyl)-5-[(5-phosphoribosylamino)methylideneamino]imidazole-4-carboxamide  (cytosol)

5. 1-(5-phosphoribosyl)-5-[(5-phosphoribosylamino)methylideneamino)imidazole-4-carboxamide isomerase, EC 5.3.1.16
   1-(5-Phosphoribosyl)-5-[(5-phosphoribosylamino)methylideneamino]imidazole-4-carboxamide <=> 5-[(5-phospho-1-deoxyribulos-1-ylamino)methylideneamino]-1-(5-phosphoribosyl)imidazole-4-carboxamide  (cytosol)
   Genes: ACR72021_1

6. Imidazole-glycerol-3-phosphate synthase, EC 4.1.3.-
   L-Glutamine + 5-[(5-phospho-1-deoxyribulos-1-ylamino)methylideneamino]-1-(5-phosphoribosyl)imidazole-4-carboxamide => 5-Amino-1-(5-Phospho-D-ribosyl)imidazole-4-carboxamide + D-erythro-1-(Imidazol-4-yl)glycerol 3-phosphate + L-Glutamate + H+  (cytosol)
   Genes: ACR71889_1 or (ACR71888_1 and ACR71889_1)

7. Imidazoleglycerol-phosphate dehydratase, EC 4.2.1.19
   D-erythro-1-(Imidazol-4-yl)glycerol 3-phosphate => H2O + 3-(Imidazol-4-yl)-2-oxopropyl phosphate  (cytosol)
   Genes: ACR72022_1

8. Histidinol-phosphate transaminase, EC 2.6.1.9
   L-Glutamate + 3-(Imidazol-4-yl)-2-oxopropyl phosphate => 2-Oxoglutarate + L-Histidinol phosphate  (cytosol)
   Genes: ACR71642_1 or ACR71994_1

9. Histidinol-phosphatase, EC 3.1.3.15
   H2O + L-Histidinol phosphate => L-Histidinol + Phosphate  (cytosol)
   Genes: ACR72191_1

10. Histidinol dehydrogenase, EC 1.1.1.23
   H2O + L-Histidinol + 2 NAD+ => 3 H+ + L-Histidine + 2 NADH  (cytosol)
   Genes: ACR72023_1

Genes: ACR72024_1, ACR72023_1, ACR72191_1, ACR71642_1, ACR71994_1, ACR71889_1, ACR71888_1, ACR72022_1, ACR72021_1, ACR72911_1